One subsystem of SRR9275272.asm1 (Gibbons-Lab/2021_microbiome_course_data), a genome-scale metabolic model of an organism or community that the file does not name: 4 reactions and 3 genes.
The model file names no subsystems; reactions are grouped by the subsystem or pathway that their identifiers have in BiGG, VMH, KEGG or MetaCyc, so a group may be only a fragment of its pathway.

1. Isocitrate:NADP+ oxidoreductase (decarboxylating)
   Isocitrate + NADP+ <=> H+ + NADPH + Oxalosuccinate  (cytosol)
   Genes: k141_54_75

2. Oxalosuccinate carboxy-lyase (2-oxoglutarate-forming)
   H+ + Oxalosuccinate => 2-Oxoglutarate + CO2  (cytosol)
   Genes: k141_54_75

3. Phosphofructokinase (s7p)
   ATP + Sedoheptulose 7-phosphate => ADP + Sedoheptulose 1,7-bisphosphate + H+  (cytosol)
   Genes: k141_54_80

4. Succinate dehydrogenase dehydrogenase (menaquinone 8 as acceptor)
   FAD + 2 H+ + Menaquinone 7 + Succinate => FADH2 + Fumarate + Menaquinol 7  (cytosol)
   Genes: k141_85_32

Subsystem: Energy Production and Conversion